bin7.mdl (vicru93/Community-scale-metabolic-modelling-in-AD): Pentose phosphate pathway
Organism: an organism or community that the file does not name
11 reactions and 20 genes.
The model file names no subsystems; reactions are grouped by the subsystem or pathway that their identifiers have in BiGG, VMH, KEGG or MetaCyc, so a group may be only a fragment of its pathway.

- ATP + D-Ribose -> ADP + H+ + ribose-5-phosphate in the cytosol. ATP:D-ribose 5-phosphotransferase (EC 2.7.1.15), encoded by bin7.fa_assembly.RAST.CDS.728_mRNA and bin7.fa_assembly.RAST.CDS.728. Rhea 13700, 13698; KEGG R01051; MetaNetX MNXR106804, MNXR140148.
- ribose-5-phosphate <-> D-Ribulose5-phosphate in the cytosol. D-ribose-5-phosphate aldose-ketose-isomerase (EC 5.3.1.6), encoded by bin7.fa_assembly.RAST.CDS.235 and bin7.fa_assembly.RAST.CDS.235_mRNA. Rhea 14660; KEGG R01056; MetaNetX MNXR106809.
- D-Ribulose5-phosphate <-> D-Xylulose5-phosphate in the cytosol. D-Ribulose-5-phosphate 3-epimerase (EC 5.1.3.1), encoded by bin7.fa_assembly.RAST.CDS.970_mRNA and bin7.fa_assembly.RAST.CDS.965 and bin7.fa_assembly.RAST.CDS.970 and bin7.fa_assembly.RAST.CDS.971_mRNA and bin7.fa_assembly.RAST.CDS.971 and bin7.fa_assembly.RAST.CDS.965_mRNA. Rhea 13680; KEGG R01529; MetaNetX MNXR104083.
- Glyceraldehyde3-phosphate + Sedoheptulose7-phosphate <-> ribose-5-phosphate + D-Xylulose5-phosphate in the cytosol. Sedoheptulose-7-phosphate:D-glyceraldehyde-3-phosphate glycolaldehyde transferase (EC 2.2.1.1), encoded by bin7.fa_assembly.RAST.CDS.776 and bin7.fa_assembly.RAST.CDS.776_mRNA. Rhea 10511; KEGG R01641; MetaNetX MNXR107105.
- ATP + ribose-5-phosphate <-> AMP + H+ + PRPP in the cytosol. ATP:D-ribose-5-phosphate diphosphotransferase (EC 2.7.6.1), encoded by bin7.fa_assembly.RAST.CDS.513 and bin7.fa_assembly.RAST.CDS.513_mRNA. Rhea 15612; KEGG R01049; MetaNetX MNXR106802.
- Ribose 1-phosphate <-> ribose-5-phosphate in the cytosol. D-Ribose 1,5-phosphomutase (EC 5.4.2.7, 5.4.2.2), encoded by bin7.fa_assembly.RAST.CDS.743 and bin7.fa_assembly.RAST.CDS.743_mRNA. Rhea 18796; KEGG R01057; MetaNetX MNXR106810.
- deoxyribose-1-phosphate <-> deoxyribose-5-phosphate in the cytosol. 2-Deoxy-D-ribose 1-phosphate 1,5-phosphomutase (EC 5.4.2.7), encoded by bin7.fa_assembly.RAST.CDS.743 and bin7.fa_assembly.RAST.CDS.743_mRNA. KEGG R02749; MetaNetX MNXR138715, MNXR141960.
- deoxyribose-5-phosphate <-> Acetaldehyde + Glyceraldehyde3-phosphate in the cytosol. 2-deoxy-D-ribose-5-phosphate acetaldehyde-lyase (D-glyceraldehyde-3-phosphate-forming) (EC 4.1.2.4), encoded by bin7.fa_assembly.RAST.CDS.205_mRNA and bin7.fa_assembly.RAST.CDS.205. KEGG R01066; MetaNetX MNXR97787, MNXR141859.
- ADP + H+ + deoxyribose-5-phosphate <-> ATP + Thyminose in the cytosol. Deoxyribokinase (EC 2.7.1.15), encoded by bin7.fa_assembly.RAST.CDS.728_mRNA and bin7.fa_assembly.RAST.CDS.728. Rhea 30874; KEGG R02750; MetaNetX MNXR141961, MNXR126494.
- H2O + 6-phospho-D-glucono-1-5-lactone -> H+ + 6-Phospho-D-gluconate in the cytosol. 6-Phospho-D-glucono-1,5-lactone lactonohydrolase (EC 3.1.1.31), no gene assigned. Rhea 12559, 12557; KEGG R02035; MetaNetX MNXR102539.
- NADP + 6-Phospho-D-gluconate -> NADPH + CO2 + D-Ribulose5-phosphate in the cytosol. 6-Phospho-D-gluconate:NADP+ 2-oxidoreductase (decarboxylating) (EC 1.1.1.44, 1.1.1.351), encoded by bin7.fa_assembly.RAST.CDS.546 and bin7.fa_assembly.RAST.CDS.546_mRNA. Rhea 10117, 10119; KEGG R01528; MetaNetX MNXR100389.

Genes: bin7.fa_assembly.RAST.CDS.235, bin7.fa_assembly.RAST.CDS.235_mRNA, bin7.fa_assembly.RAST.CDS.728_mRNA, bin7.fa_assembly.RAST.CDS.728, bin7.fa_assembly.RAST.CDS.970_mRNA, bin7.fa_assembly.RAST.CDS.965, bin7.fa_assembly.RAST.CDS.970, bin7.fa_assembly.RAST.CDS.971_mRNA, bin7.fa_assembly.RAST.CDS.971, bin7.fa_assembly.RAST.CDS.965_mRNA, bin7.fa_assembly.RAST.CDS.743, bin7.fa_assembly.RAST.CDS.743_mRNA, bin7.fa_assembly.RAST.CDS.205_mRNA, bin7.fa_assembly.RAST.CDS.205, bin7.fa_assembly.RAST.CDS.513, bin7.fa_assembly.RAST.CDS.513_mRNA, bin7.fa_assembly.RAST.CDS.546, bin7.fa_assembly.RAST.CDS.546_mRNA, bin7.fa_assembly.RAST.CDS.776, bin7.fa_assembly.RAST.CDS.776_mRNA